output_orthofinder_from_LF82 (PaulineGHG/aucomana): superpathway of glyoxylate cycle and fatty acid degradation
Organism: an organism or community that the file does not name
4 reactions and 6 genes.

1. Fumarate hydratase class II (FUMHYDR-RXN)
   (S)-malate <-> H2O + fumarate  (cytosol)
   Genes: (UTI89_C4715) or (UTI89_C1799) or (UTI89_C1800)

2. Succinate dehydrogenase hydrophobic membrane anchor (RXN-14971)
   an electron-transfer quinone + succinate <-> an electron-transfer quinol + fumarate  (cytosol)
   Genes: UTI89_C0718

3. Malate dehydrogenase (MALATE-DEH-RXN)
   (S)-malate + NAD+ <-> oxaloacetate + NADH + H+  (cytosol)
   Genes: UTI89_C3667

4. Phosphoenolpyruvate carboxykinase [ATP] (PEPCARBOXYKIN-RXN)
   oxaloacetate + ATP -> CO2 + phosphoenolpyruvate + ADP  (cytosol)
   Genes: UTI89_C3903

Genes: UTI89_C4715, UTI89_C1799, UTI89_C1800, UTI89_C3667, UTI89_C3903, UTI89_C0718